Pathway: Metabolic pathways - Xanthomonas tesorieronis (part 4 of 5)
KEGG pathway xts01100
Organism: Xanthomonas tesorieronis (Prokaryotes > Bacteria > other Gammaproteobacteria > Xanthomonas)
The steps and any description are KEGG's general ones. This genome's genes are matched to them by orthology.
Only part of this genome's gene assignments is listed here.

Further reactions:
* L-Threonine <=> 2-Oxobutanoate. L-Threonine <=> 2-Oxobutanoate + Ammonia (R00996, EC 4.3.1.19). Catalysed by threonine dehydratase: AB3X08_02235, AB3X08_04550.
* (Gal)1 (GlcNAc)2 (S)1 <=> (Gal)1 (GlcNAc)1 (S)1. G13074 + H2O <=> G01391 + N-Acetyl-D-glucosamine (R07809, EC 3.2.1.52). Catalysed by hexosaminidase: AB3X08_06580.
* (Gal)1 (GlcNAc)2 (S)2 <=> (Gal)1 (GlcNAc)1 (S)1. G13073 + H2O <=> G01391 + N-Acetyl-D-glucosamine 6-sulfate (R07810, EC 3.2.1.52). Catalysed by hexosaminidase: AB3X08_06580.
* 7,8-Dihydroneopterin 3'-triphosphate <=> 6-Pyruvoyltetrahydropterin. 7,8-Dihydroneopterin 3'-triphosphate <=> 6-Pyruvoyltetrahydropterin + Triphosphate (R04286, EC 4.2.3.12). Catalysed by 6-pyruvoyltetrahydropterin/6-carboxytetrahydropterin synthase: queD.
* L-Arginine <=> L-Ornithine + Urea. L-Arginine + H2O <=> L-Ornithine + Urea (R00551, EC 3.5.3.1). Catalysed by arginase: rocF (AB3X08_21055).
* D-Glucuronate <=> D-Fructuronate (R01482, EC 5.3.1.12). Catalysed by glucuronate isomerase: uxaC (AB3X08_22180).
* D-Mannonate <=> 2-Dehydro-3-deoxy-D-gluconate. D-Mannonate <=> 2-Dehydro-3-deoxy-D-gluconate + H2O (R05606, EC 4.2.1.8). Catalysed by mannonate dehydratase: manD (AB3X08_22285).
* Dephospho-CoA <=> CoA. ATP + Dephospho-CoA <=> ADP + CoA (R00130, EC 2.7.1.24). Catalysed by dephospho-CoA kinase: coaE (AB3X08_05635).
* (GalNAc)2 (GlcA)1 (S)1 <=> DWA-2. G13043 + H2O <=> DWA-2 + N-Acetylgalactosamine (R07824, EC 3.2.1.35). Catalysed by hyaluronoglucosaminidase: AB3X08_02325.
* D-Galacturonate <=> D-Tagaturonate (R01983, EC 5.3.1.12). Catalysed by glucuronate isomerase: uxaC.
* Acetyl-CoA + Malonyl-[acyl-carrier protein] <=> Acetoacetyl-[acp]. Acetyl-CoA + Malonyl-[acyl-carrier protein] <=> Acetoacetyl-[acp] + CoA + CO2 (R10707, EC 2.3.1.180). Catalysed by 3-oxoacyl-[acyl-carrier-protein] synthase III: AB3X08_16265.
* 1-Dephospho-KDO2-lipid A <=> 1-PEtN-KDO2-lipid A. Phosphatidylethanolamine + 1-Dephospho-KDO2-lipid A <=> Diacylglycerol + 1-PEtN-KDO2-lipid A (R12202, EC 2.7.8.43). Catalysed by lipid A ethanolaminephosphotransferase: AB3X08_15705.
* L-Serine <=> Pyruvate. L-Serine <=> Pyruvate + Ammonia (R00220, EC 4.3.1.19). Catalysed by threonine dehydratase: AB3X08_02235, AB3X08_04550.
* 3-Aminopropanal <=> beta-Alanine. 3-Aminopropanal + NAD+ + H2O <=> beta-Alanine + NADH + H+ (R00904, EC 1.2.1.3). Catalysed by aldehyde dehydrogenase (NAD+): AB3X08_08360.
* 8-Amino-7-(carboxyamino)nonanoate <=> Dethiobiotin. 8-Amino-7-(carboxyamino)nonanoate + ATP <=> Dethiobiotin + ADP + Orthophosphate (R12934, EC 6.3.3.3). Catalysed by dethiobiotin synthetase: bioD.
* L-Histidine <=> Hercynine. L-Histidine + 3 S-Adenosyl-L-methionine + H+ <=> Hercynine + 3 S-Adenosyl-L-homocysteine (R01169, EC 2.1.1.44). Catalysed by L-histidine Nalpha-methyltransferase: egtD (AB3X08_05745).
* GDP-mannose <=> GDP-4-dehydro-6-deoxy-D-mannose. GDP-mannose <=> GDP-4-dehydro-6-deoxy-D-mannose + H2O (R00888, EC 4.2.1.47). Catalysed by GDPmannose 4,6-dehydratase: gmd (AB3X08_18645).
* S-Adenosyl-L-homocysteine <=> L-Homocysteine. S-Adenosyl-L-homocysteine + H2O <=> Adenosine + L-Homocysteine (R00192, EC 3.13.2.1). Catalysed by adenosylhomocysteinase: ahcY (AB3X08_17930).
* Glycerone <=> Glycerone phosphate. ATP + Glycerone <=> ADP + Glycerone phosphate (R01011, EC 2.7.1.29). Catalysed by glycerone kinase: AB3X08_20290.
* L-Arginine <=> Agmatine. L-Arginine <=> Agmatine + CO2 (R00566, EC 4.1.1.19). Catalysed by arginine decarboxylase: speA (AB3X08_02340).
* N4-Acetylaminobutanal <=> 4-Acetamidobutanoate. N4-Acetylaminobutanal + NAD+ + H2O <=> 4-Acetamidobutanoate + NADH + H+ (R05050, EC 1.2.1.3). Catalysed by aldehyde dehydrogenase (NAD+): AB3X08_08360.
* 6-Phospho-D-gluconate <=> 2-Dehydro-3-deoxy-6-phospho-D-gluconate. 6-Phospho-D-gluconate <=> 2-Dehydro-3-deoxy-6-phospho-D-gluconate + H2O (R02036, EC 4.2.1.12). Catalysed by phosphogluconate dehydratase: edd (AB3X08_13175).
* D-Galactose <=> alpha-D-Galactose (R10619, EC 5.1.3.3). Catalysed by aldose 1-epimerase: AB3X08_15185.
* 2-Oxo-2,3-dihydrofuran-5-acetate <=> 3-Oxoadipate. 2-Oxo-2,3-dihydrofuran-5-acetate + H2O <=> 3-Oxoadipate (R02991, EC 3.1.1.24). Catalysed by 3-oxoadipate enol-lactonase: pcaD (AB3X08_01700).
* sn-Glycerol 3-phosphate <=> 1-Acyl-sn-glycerol 3-phosphate. sn-Glycerol 3-phosphate + Acyl-CoA <=> 1-Acyl-sn-glycerol 3-phosphate + CoA (R00851, EC 2.3.1.15). Catalysed by glycerol-3-phosphate O-acyltransferase: plsB (AB3X08_22135).
* Hydroxyproline <=> cis-4-Hydroxy-D-proline (R03296, EC 5.1.1.8). Catalysed by 4-hydroxyproline epimerase: AB3X08_13865.
* 2,5-Dioxopentanoate <=> 2-Oxoglutarate. 2,5-Dioxopentanoate + NADP+ + H2O <=> 2-Oxoglutarate + NADPH + H+ (R00264, EC 1.2.1.3). Catalysed by aldehyde dehydrogenase (NAD+): AB3X08_08360.
* (S)-1-Pyrroline-5-carboxylate <=> L-Proline. L-Proline + NAD+ <=> (S)-1-Pyrroline-5-carboxylate + NADH + H+ (R01248, EC 1.5.1.2). Catalysed by pyrroline-5-carboxylate reductase: proC.
* 3-(Methylthio)propanoyl-CoA <=> 3-(Methylthio)acryloyl-CoA. 3-(Methylthio)propanoyl-CoA + Acceptor <=> 3-(Methylthio)acryloyl-CoA + Reduced acceptor (R11130, EC 1.3.99.41). Catalysed by 3-(methylsulfanyl)propanoyl-CoA dehydrogenase: AB3X08_09305.
* N-Acetylmuramic acid alpha-1-phosphate <=> UDP-N-acetylmuramate. N-Acetylmuramic acid alpha-1-phosphate + UTP <=> UDP-N-acetylmuramate + Diphosphate (R11025, EC 2.7.7.99). Catalysed by N-acetyl-alpha-D-muramate 1-phosphate uridylyltransferase: murU (AB3X08_07205).
* Prephenate <=> L-Arogenate. Oxaloacetate + L-Arogenate <=> L-Aspartate + Prephenate (R01731, EC 2.6.1.57). Catalysed by aromatic-amino-acid transaminase: AB3X08_00125.
* Isocitrate <=> Citrate. Citrate <=> Isocitrate (R01324, EC 4.2.1.3). Catalysed by aconitate hydratase 2 / 2-methylisocitrate dehydratase: acnB; aconitate hydratase A / 2-methylisocitrate dehydratase: acnA.
* Pectin <=> Pectate. Pectin + n H2O <=> n Methanol + Pectate (R02362, EC 3.1.1.11). Catalysed by pectinesterase: AB3X08_13565.
* Phosphatidylserine <=> Phosphatidylethanolamine. Phosphatidylserine <=> Phosphatidylethanolamine + CO2 (R02055, EC 4.1.1.65). Catalysed by phosphatidylserine decarboxylase: asd (AB3X08_14200).
* L-Arogenate <=> L-Phenylalanine. L-Arogenate <=> L-Phenylalanine + H2O + CO2 (R00691, EC 4.2.1.51). Catalysed by chorismate mutase / prephenate dehydratase: pheA.
* gamma-L-Glutamyl-L-cysteine <=> Glutathione. ATP + gamma-L-Glutamyl-L-cysteine + Glycine <=> ADP + Orthophosphate + Glutathione (R00497, EC 6.3.2.3). Catalysed by glutathione synthase: gshB (AB3X08_06350).
* Starch <=> D-Glucose 1-phosphate. Starch + Orthophosphate <=> Amylose + D-Glucose 1-phosphate (R02111, EC 2.4.1.1). Catalysed by 4-alpha-glucanotransferase: malQ (AB3X08_03525).
* Hexadecanoic acid <=> Palmitoyl-CoA. ATP + Hexadecanoic acid + CoA <=> AMP + Palmitoyl-CoA + Diphosphate (R01280, EC 6.2.1.3). Catalysed by long-chain-fatty-acid---CoA ligase: AB3X08_11825.
* Ubiquinone + NADH + H+ => Ubiquinol + NAD+. Ubiquinone + NADH + H+ + 4 H+ <=> Ubiquinol + NAD+ + 4 H+ (R11945, EC 7.1.1.2). Catalysed by NADH-quinone oxidoreductase subunit E: nuoE (AB3X08_14050); NADH-quinone oxidoreductase subunit F: nuoF (AB3X08_14045); NADH-quinone oxidoreductase subunit G: nuoG (AB3X08_14040); NADH-quinone oxidoreductase subunit H: nuoH (AB3X08_14035); NADH-quinone oxidoreductase subunit I: nuoI (AB3X08_14030); NADH-quinone oxidoreductase subunit J: AB3X08_14025; NADH-quinone oxidoreductase subunit K: nuoK (AB3X08_14020); NADH-quinone oxidoreductase subunit L: nuoL (AB3X08_14015); NADH-quinone oxidoreductase subunit N: nuoN (AB3X08_14005).
* 2-Oxoadipate <=> Glutaryl-CoA. 2-Oxoadipate + CoA + NAD+ <=> Glutaryl-CoA + CO2 + NADH + H+ (R01933, EC 1.2.1.-). Catalysed by dihydrolipoyl dehydrogenase: lpdA; 2-oxoglutarate dehydrogenase E2 component (dihydrolipoamide succinyltransferase): sucB (AB3X08_09950).
* Malonyl-[acyl-carrier protein] + Hexadecanoyl-[acp] <=> 3-Oxostearoyl-[acp]. Hexadecanoyl-[acp] + Malonyl-[acyl-carrier protein] <=> 3-Oxostearoyl-[acp] + Acyl-carrier protein + CO2 (R07762, EC 2.3.1.179). Catalysed by 3-oxoacyl-[acyl-carrier-protein] synthase II: fabF.
* 3-Oxostearoyl-[acp] <=> (3R)-3-Hydroxyoctadecanoyl-[acyl-carrier protein]. 3-Oxostearoyl-[acp] + NADPH + H+ <=> (3R)-3-Hydroxyoctadecanoyl-[acyl-carrier protein] + NADP+ (R07763, EC 1.1.1.100). Catalysed by 3-oxoacyl-[acyl-carrier protein] reductase: AB3X08_10950.
* (3R)-3-Hydroxyoctadecanoyl-[acyl-carrier protein] <=> (2E)-Octadecenoyl-[acp]. (3R)-3-Hydroxyoctadecanoyl-[acyl-carrier protein] <=> (2E)-Octadecenoyl-[acp] + H2O (R07764, EC 2.3.1.-, 4.2.1.-). Catalysed by 3-hydroxyacyl-[acyl-carrier-protein] dehydratase: fabZ.
* Retinol <=> Retinal. Retinol + NAD+ <=> Retinal + NADH + H+ (R02124, EC 1.1.1.1). Catalysed by alcohol dehydrogenase, propanol-preferring: adhP (AB3X08_00160).
* Pantetheine 4'-phosphate <=> Dephospho-CoA. Dephospho-CoA + H2O <=> Pantetheine 4'-phosphate + AMP (R03036, EC 3.6.1.9). Catalysed by nucleoside triphosphate diphosphatase: mazG (AB3X08_06630).
* Acetoacetyl-CoA <=> Acetoacetate. Succinyl-CoA + Acetoacetate <=> Succinate + Acetoacetyl-CoA (R00410, EC 2.8.3.5). Catalysed by 3-oxoacid CoA-transferase subunit A: AB3X08_18570.
* (R)-3-Hydroxybutanoyl-CoA <=> Poly-beta-hydroxybutyrate. n (R)-3-Hydroxybutanoyl-CoA <=> Poly-beta-hydroxybutyrate + n CoA (R04254, EC 2.3.1.304). Catalysed by poly[(R)-3-hydroxyalkanoate] polymerase subunit PhaE: phaE (AB3X08_10765).
* Crotonoyl-CoA <=> Butanoyl-CoA. Butanoyl-CoA + NAD+ <=> Crotonoyl-CoA + NADH + H+ (R01171, EC 1.3.1.44). Catalysed by enoyl-[acyl-carrier protein] reductase / trans-2-enoyl-CoA reductase (NAD+): fabV.
* Propanoyl-CoA <=> 2-Methylacetoacetyl-CoA. Propanoyl-CoA + Acetyl-CoA <=> CoA + 2-Methylacetoacetyl-CoA (R00927, EC 2.3.1.16). Catalysed by acetyl-CoA acyltransferase: AB3X08_10565.
* L-Glutamate <=> L-Glutamine. L-Glutamine + H2O <=> L-Glutamate + Ammonia (R00256, EC 6.3.5.5). Catalysed by carbamoyl-phosphate synthase large subunit: carB; carbamoyl-phosphate synthase small subunit: carA.
* 2-Oxoglutarate <=> L-Glutamate. 2 L-Glutamate + NADP+ <=> L-Glutamine + 2-Oxoglutarate + NADPH + H+ (R00114, EC 1.4.1.13). Catalysed by glutamate synthase (NADPH) large chain: gltB.
* L-Glutamate <=> (S)-1-Pyrroline-5-carboxylate. (S)-1-Pyrroline-5-carboxylate + NAD+ + 2 H2O <=> L-Glutamate + NADH + H+ (R00707, EC 1.2.1.88). Catalysed by RHH-type transcriptional regulator, proline utilization regulon repressor / proline dehydrogenase / delta 1-pyrroline-5-carboxylate dehydrogenase: putA.
* L-erythro-4-Hydroxyglutamate <=> L-1-Pyrroline-3-hydroxy-5-carboxylate. L-1-Pyrroline-3-hydroxy-5-carboxylate + NAD+ + 2 H2O <=> L-erythro-4-Hydroxyglutamate + NADH + H+ (R04444, EC 1.2.1.88). Catalysed by RHH-type transcriptional regulator, proline utilization regulon repressor / proline dehydrogenase / delta 1-pyrroline-5-carboxylate dehydrogenase: putA.
* L-erythro-4-Hydroxyglutamate <=> L-1-Pyrroline-3-hydroxy-5-carboxylate. L-1-Pyrroline-3-hydroxy-5-carboxylate + NADP+ + 2 H2O <=> L-erythro-4-Hydroxyglutamate + NADPH + H+ (R04445, EC 1.2.1.88). Catalysed by RHH-type transcriptional regulator, proline utilization regulon repressor / proline dehydrogenase / delta 1-pyrroline-5-carboxylate dehydrogenase: putA.
* L-erythro-4-Hydroxyglutamate <=> L-4-Hydroxyglutamate semialdehyde. L-erythro-4-Hydroxyglutamate + NADH + H+ <=> L-4-Hydroxyglutamate semialdehyde + NAD+ + H2O (R05051, EC 1.2.1.88). Catalysed by RHH-type transcriptional regulator, proline utilization regulon repressor / proline dehydrogenase / delta 1-pyrroline-5-carboxylate dehydrogenase: putA.
* Pyridoxine <=> Pyridoxine phosphate. ATP + Pyridoxine <=> ADP + Pyridoxine phosphate (R01909, EC 2.7.1.35). Catalysed by pyridoxine kinase: pdxY (AB3X08_09890).
* Glycine <=> L-Threonine. L-Threonine <=> Glycine + Acetaldehyde (R00751, EC 4.1.2.48). Catalysed by threonine aldolase: AB3X08_20070.
* L-Threonine <=> L-2-Amino-3-oxobutanoic acid. L-Threonine + NAD+ <=> L-2-Amino-3-oxobutanoic acid + NADH + H+ (R01465, EC 1.1.1.103). Catalysed by threonine 3-dehydrogenase: tdh (AB3X08_16870).
* Pyruvate <=> (S)-Lactate. (S)-Lactate + 2 Ferricytochrome c <=> Pyruvate + 2 Ferrocytochrome c + 2 H+ (R00196, EC 1.1.2.3). Catalysed by L-lactate dehydrogenase (cytochrome): lldD (AB3X08_00195).
* Acetate <=> Acetyl adenylate. ATP + Acetate <=> Diphosphate + Acetyl adenylate (R00316, EC 6.2.1.1). Catalysed by acetyl-CoA synthetase: acs.
* Acetyl adenylate <=> Acetyl-CoA. Acetyl adenylate + CoA <=> AMP + Acetyl-CoA (R00236, EC 6.2.1.1). Catalysed by acetyl-CoA synthetase: acs.
* Acetaldehyde <=> Acetate. Acetaldehyde + NAD+ + H2O <=> Acetate + NADH + H+ (R00710, EC 1.2.1.3). Catalysed by aldehyde dehydrogenase (NAD+): AB3X08_08360.
* Acetaldehyde <=> Acetate. Acetaldehyde + NADP+ + H2O <=> Acetate + NADPH + H+ (R00711, EC 1.2.1.-). Catalysed by aldehyde dehydrogenase: adh (AB3X08_00155).
* Pyruvate <=> Acetyl-CoA. Pyruvate + CoA + NAD+ <=> Acetyl-CoA + CO2 + NADH + H+ (R00209, EC 1.2.1.104). Catalysed by pyruvate dehydrogenase E1 component: aceE (AB3X08_19590); dihydrolipoyl dehydrogenase: lpdA; pyruvate dehydrogenase E2 component (dihydrolipoyllysine-residue acetyltransferase): aceF (AB3X08_18980).
* Pyruvate <=> (R)-Lactate. (R)-Lactate + NAD+ <=> Pyruvate + NADH + H+ (R00704, EC 1.1.1.28). Catalysed by D-lactate dehydrogenase (quinone): dld (AB3X08_00190).
* Pyruvate <=> Mercaptopyruvate. Mercaptopyruvate + Thioredoxin <=> Hydrogen sulfide + Pyruvate + Thioredoxin disulfide (R03105, EC 2.8.1.2). Catalysed by thiosulfate/3-mercaptopyruvate sulfurtransferase: AB3X08_08600.
* Pyruvate <=> Acetate. Pyruvate + Ubiquinone + H2O <=> Acetate + Ubiquinol + CO2 (R03145, EC 1.2.5.1). Catalysed by pyruvate dehydrogenase (quinone): poxB (AB3X08_03425).
* Pyruvate <=> (R)-Lactate. (R)-Lactate + Quinone <=> Pyruvate + Hydroquinone (R11591, EC 1.1.5.12). Catalysed by D-lactate dehydrogenase (quinone): dld.
* Phosphoenolpyruvate <=> Pyruvate. Nucleoside triphosphate + Pyruvate <=> NDP + Phosphoenolpyruvate (R02320, EC 2.7.1.40). Catalysed by pyruvate kinase: pyk.
* 2-Oxoglutarate <=> Succinyl-CoA. 2-Oxoglutarate + CoA + NAD+ <=> Succinyl-CoA + CO2 + NADH + H+ (R08549, EC 1.2.1.105). Catalysed by dihydrolipoyl dehydrogenase: lpdA; 2-oxoglutarate dehydrogenase E2 component (dihydrolipoamide succinyltransferase): sucB.
* (S)-Methylmalonate semialdehyde <=> Methylmalonate. (S)-Methylmalonate semialdehyde + NAD+ + H2O <=> Methylmalonate + NADH + H+ (R03869, EC 1.2.1.3). Catalysed by aldehyde dehydrogenase (NAD+): AB3X08_08360.
* 2-Phenylacetamide <=> Phenylacetic acid. 2-Phenylacetamide + H2O <=> Phenylacetic acid + Ammonia (R02540, EC 3.5.1.4). Catalysed by amidase: AB3X08_17045.
* L-Phenylalanine <=> 2-Phenylacetamide. L-Phenylalanine + Oxygen <=> 2-Phenylacetamide + CO2 (R00698, EC 1.11.1.21). Catalysed by catalase-peroxidase: katG (AB3X08_15125).
* L-Phenylalanine <=> L-Tyrosine. Tetrahydrobiopterin + L-Phenylalanine + Oxygen <=> Dihydrobiopterin + L-Tyrosine + H2O (R01795, EC 1.14.16.1). Catalysed by phenylalanine-4-hydroxylase: phhA (AB3X08_00515).
* Mandelonitrile <=> Prunasin. Prunasin + H2O <=> Mandelonitrile + D-Glucose (R02558, EC 3.2.1.21). Catalysed by beta-glucosidase: AB3X08_15845.
* Prunasin <=> Amygdalin. Prunasin + D-Glucose <=> Amygdalin + H2O (R02985, EC 3.2.1.21). Catalysed by beta-glucosidase: AB3X08_15845.
* Quercetin <=> Isoquercitrin. Isoquercitrin + H2O <=> Quercetin + beta-D-Glucose (R13065, EC 3.2.1.21). Catalysed by beta-glucosidase: AB3X08_15845.
* 4-Coumaryl alcohol <=> p-Hydroxyphenyl lignin (R04007, EC 1.11.1.21). Catalysed by catalase-peroxidase: katG.
* Coniferyl alcohol <=> Guaiacyl lignin (R02596, EC 1.11.1.21). Catalysed by catalase-peroxidase: katG.
* Sinapyl alcohol <=> Syringyl lignin (R03919, EC 1.11.1.21). Catalysed by catalase-peroxidase: katG.
* Itaconate <=> Itaconyl-CoA. ATP + Itaconate + CoA <=> ADP + Orthophosphate + Itaconyl-CoA (R02404, EC 6.2.1.5). Catalysed by succinyl-CoA synthetase alpha subunit: sucD; succinyl-CoA synthetase beta subunit: sucC.
* GTP <=> GMP. GTP + H2O <=> GMP + Diphosphate (R00426, EC 3.6.1.9). Catalysed by nucleoside triphosphate diphosphatase: mazG.
* Guanosine 3'-diphosphate 5'-triphosphate <=> Guanosine 3',5'-bis(diphosphate). Guanosine 3'-diphosphate 5'-triphosphate + H2O <=> Guanosine 3',5'-bis(diphosphate) + Orthophosphate (R03409, EC 3.6.1.11, 3.6.1.40). Catalysed by exopolyphosphatase / guanosine-5'-triphosphate,3'-diphosphate pyrophosphatase: ppx (AB3X08_16805).
* GDP <=> GTP. GTP + Pyruvate <=> GDP + Phosphoenolpyruvate (R00430, EC 2.7.1.40). Catalysed by pyruvate kinase: pyk.
* Guanine <=> GMP. GMP + Diphosphate <=> Guanine + 5-Phospho-alpha-D-ribose 1-diphosphate (R01229, EC 2.4.2.8). Catalysed by hypoxanthine phosphoribosyltransferase: AB3X08_14970.
* Xanthine <=> Xanthosine 5'-phosphate. Xanthosine 5'-phosphate + Diphosphate <=> Xanthine + 5-Phospho-alpha-D-ribose 1-diphosphate (R02142, EC 2.4.2.8). Catalysed by hypoxanthine phosphoribosyltransferase: AB3X08_14970.
* Xanthosine 5'-phosphate <=> Xanthosine. Xanthosine 5'-phosphate + H2O <=> Xanthosine + Orthophosphate (R02719, EC 3.1.3.5). Catalysed by 5'/3'-nucleotidase: surE.
* dGTP <=> dGMP. dGTP + H2O <=> dGMP + Diphosphate (R01855, EC 3.6.1.-). Catalysed by XTP/dITP diphosphohydrolase: rdgB (AB3X08_04880).
* Deoxyguanosine <=> dGMP. dGMP + H2O <=> Deoxyguanosine + Orthophosphate (R01968, EC 3.1.3.5). Catalysed by 5'/3'-nucleotidase: surE.
* Tetrahydrofolate <=> 10-Formyltetrahydrofolate. 10-Formyltetrahydrofolate + H2O <=> Formate + Tetrahydrofolate (R00944, EC 3.5.1.10). Catalysed by formyltetrahydrofolate deformylase: purU (AB3X08_21160).
* Tetrahydrofolate <=> 10-Formyltetrahydrofolate. L-Methionyl-tRNA + 10-Formyltetrahydrofolate <=> Tetrahydrofolate + N-Formylmethionyl-tRNA (R03940, EC 2.1.2.9). Catalysed by methionyl-tRNA formyltransferase: fmt (AB3X08_02985).
* Tetrahydrofolate <=> 5,10-Methenyltetrahydrofolate. 5'-Phosphoribosylglycinamide + 5,10-Methenyltetrahydrofolate + H2O <=> 5'-Phosphoribosyl-N-formylglycinamide + Tetrahydrofolate (R04326, EC 2.1.2.2). Catalysed by phosphoribosylglycinamide formyltransferase 1: purN.
* Thiosulfate <=> Sulfite. Thiosulfate + Cyanide ion <=> Sulfite + Thiocyanate (R01931, EC 2.8.1.1). Catalysed by thiosulfate/3-mercaptopyruvate sulfurtransferase: AB3X08_08600.
* AMP <=> Adenine. AMP + H2O <=> Adenine + D-Ribose 5-phosphate (R00182, EC 3.2.2.4). Catalysed by pyrimidine/purine-5'-nucleotide nucleosidase: ppnN (AB3X08_08985).
* Adenosine <=> Adenine. Adenosine + Orthophosphate <=> Adenine + alpha-D-Ribose 1-phosphate (R01561, EC 2.4.2.1). Catalysed by purine-nucleoside/S-methyl-5'-thioadenosine phosphorylase / adenosine deaminase: pgeF.
* ATP <=> AMP. ATP + H2O <=> AMP + Diphosphate (R00087, EC 3.6.1.9). Catalysed by nucleoside triphosphate diphosphatase: mazG.
* dATP <=> dADP. dATP + Pyruvate <=> dADP + Phosphoenolpyruvate (R01138, EC 2.7.1.40). Catalysed by pyruvate kinase: pyk.
* dAMP <=> Deoxyadenosine. dAMP + H2O <=> Deoxyadenosine + Orthophosphate (R02088, EC 3.1.3.5). Catalysed by 5'/3'-nucleotidase: surE.
* IMP <=> Hypoxanthine. IMP + Diphosphate <=> Hypoxanthine + 5-Phospho-alpha-D-ribose 1-diphosphate (R01132, EC 2.4.2.8). Catalysed by hypoxanthine phosphoribosyltransferase: AB3X08_14970.
* Dimethylallyl diphosphate <=> tRNA containing 6-isopentenyladenosine. Dimethylallyl diphosphate + tRNA adenine <=> Diphosphate + tRNA containing 6-isopentenyladenosine (R01122, EC 2.5.1.75). Catalysed by tRNA dimethylallyltransferase: miaA (AB3X08_12570).
* 3-Methyl-2-oxobutanoic acid <=> [Dihydrolipoyllysine-residue (2-methylpropanoyl)transferase] S-(2-methylpropanoyl)dihydrolipoyllysine. 3-Methyl-2-oxobutanoic acid + Enzyme N6-(lipoyl)lysine <=> [Dihydrolipoyllysine-residue (2-methylpropanoyl)transferase] S-(2-methylpropanoyl)dihydrolipoyllysine + CO2 (R01701, EC 1.2.4.4). Catalysed by 2-oxoisovalerate dehydrogenase E1 component subunit alpha: pdhA.
* 2-Oxobutanoate <=> 2-(alpha-Hydroxypropyl)thiamine diphosphate. 2-Oxobutanoate + Thiamin diphosphate <=> 2-(alpha-Hydroxypropyl)thiamine diphosphate + CO2 (R10996, EC 1.2.4.4). Catalysed by 2-oxoisovalerate dehydrogenase E1 component subunit alpha: pdhA.
* 2-(alpha-Hydroxypropyl)thiamine diphosphate <=> Enzyme N6-(S-propyldihydrolipoyl)lysine. 2-(alpha-Hydroxypropyl)thiamine diphosphate + Enzyme N6-(lipoyl)lysine <=> Enzyme N6-(S-propyldihydrolipoyl)lysine + Thiamin diphosphate (R10997, EC 1.2.4.4). Catalysed by 2-oxoisovalerate dehydrogenase E1 component subunit alpha: pdhA.
* (S)-3-Methyl-2-oxopentanoic acid <=> [Dihydrolipoyllysine-residue (2-methylpropanoyl)transferase] S-(2-methylbutanoyl)dihydrolipoyllysine. (S)-3-Methyl-2-oxopentanoic acid + Enzyme N6-(lipoyl)lysine <=> [Dihydrolipoyllysine-residue (2-methylpropanoyl)transferase] S-(2-methylbutanoyl)dihydrolipoyllysine + CO2 (R04225, EC 1.2.4.4). Catalysed by 2-oxoisovalerate dehydrogenase E1 component subunit alpha: pdhA.
* alpha-D-Glucose <=> D-Fructose (R00878, EC 5.3.1.5). Catalysed by xylose isomerase: xylA (AB3X08_12310), xylA (AB3X08_22305).
* D-Fructose 1-phosphate <=> D-Fructose 1,6-bisphosphate. ATP + D-Fructose 1-phosphate <=> ADP + D-Fructose 1,6-bisphosphate (R13203, EC 2.7.1.56). Catalysed by 1-phosphofructokinase: pfkB (AB3X08_12775).
* alpha-D-Glucose <=> beta-D-Glucose (R01602, EC 5.1.3.3). Catalysed by aldose 1-epimerase: AB3X08_15185.
* CTP <=> CMP. CTP + H2O <=> CMP + Diphosphate (R00515, EC 3.6.1.9). Catalysed by nucleoside triphosphate diphosphatase: mazG.
* CMP <=> Cytosine. CMP + H2O <=> Cytosine + D-Ribose 5-phosphate (R00510, EC 3.2.2.10). Catalysed by pyrimidine/purine-5'-nucleotide nucleosidase: ppnN.
* CMP <=> Cytidine. CMP + H2O <=> Cytidine + Orthophosphate (R00511, EC 3.1.3.5, 3.1.3.-). Catalysed by 5'/3'-nucleotidase: surE; pyrimidine 5'-nucleotidase: yjjG (AB3X08_21905).
* Uracil <=> Cytosine. Cytosine + H2O <=> Uracil + Ammonia (R00974, EC 3.5.4.1). Catalysed by cytosine/creatinine deaminase: AB3X08_03680.
* CDP <=> CMP. ATP + CMP <=> ADP + CDP (R00512, EC 2.7.4.25). Catalysed by CMP/dCMP kinase: cmk (AB3X08_10525).
* dCTP <=> dUTP. dCTP + H2O <=> dUTP + Ammonia (R02325, EC 3.5.4.13). Catalysed by dCTP deaminase: dcd (AB3X08_14265).
* dUDP <=> dUMP. ATP + dUMP <=> ADP + dUDP (R02098, EC 2.7.4.9). Catalysed by dTMP kinase: tmk.
* L-Serine <=> 5,10-Methylenetetrahydromethanopterin. L-Serine + 5,6,7,8-Tetrahydromethanopterin <=> 5,10-Methylenetetrahydromethanopterin + Glycine + H2O (R09099, EC 2.1.2.1). Catalysed by glycine hydroxymethyltransferase: glyA.
* Chitobiose <=> N-Acetyl-D-glucosamine. Chitobiose + H2O <=> 2 N-Acetyl-D-glucosamine (R00022, EC 3.2.1.52). Catalysed by beta-N-acetylhexosaminidase: nagZ (AB3X08_14975); hexosaminidase: AB3X08_06580.
* Uroporphyrinogen I <=> Coproporphyrinogen I. Uroporphyrinogen I <=> Coproporphyrinogen I + 4 CO2 (R04972, EC 4.1.1.37). Catalysed by uroporphyrinogen decarboxylase: hemE.
* Heme <=> Heme O. Heme + H2O + trans,trans-Farnesyl diphosphate <=> Heme O + Diphosphate (R07411, EC 2.5.1.141). Catalysed by heme o synthase: cyoE (AB3X08_02590).
* Hydroxyproline <=> L-1-Pyrroline-3-hydroxy-5-carboxylate. Hydroxyproline + NAD+ <=> L-1-Pyrroline-3-hydroxy-5-carboxylate + NADH + H+ (R03291, EC 1.5.1.2). Catalysed by pyrroline-5-carboxylate reductase: proC.
* Hydroxyproline <=> L-1-Pyrroline-3-hydroxy-5-carboxylate. Hydroxyproline + NADP+ <=> L-1-Pyrroline-3-hydroxy-5-carboxylate + NADPH + H+ (R03293, EC 1.5.1.2). Catalysed by pyrroline-5-carboxylate reductase: proC.
* UMP <=> UTP. UTP + H2O <=> UMP + Diphosphate (R00662, EC 3.6.1.9). Catalysed by nucleoside triphosphate diphosphatase: mazG.
* UMP <=> Uridine. UMP + H2O <=> Uridine + Orthophosphate (R00963, EC 3.1.3.5, 3.1.3.-). Catalysed by 5'/3'-nucleotidase: surE; pyrimidine 5'-nucleotidase: yjjG.
* UMP <=> Uracil. UMP + Diphosphate <=> Uracil + 5-Phospho-alpha-D-ribose 1-diphosphate (R00966, EC 2.4.2.9). Catalysed by uracil phosphoribosyltransferase: upp (AB3X08_13675).
* UMP <=> Uracil. UMP + H2O <=> Uracil + D-Ribose 5-phosphate (R12955, EC 3.2.2.10). Catalysed by pyrimidine/purine-5'-nucleotide nucleosidase: ppnN.
* Riboflavin <=> FMN. FMN + H2O <=> Riboflavin + Orthophosphate (R00548, EC 3.1.3.102). Catalysed by FMN hydrolase / 5-amino-6-(5-phospho-D-ribitylamino)uracil phosphatase: AB3X08_20900.
* Thiamin diphosphate <=> Thiamin monophosphate. Thiamin diphosphate + H2O <=> Thiamin monophosphate + Orthophosphate (R00615, EC 3.6.1.-). Catalysed by ribosome biogenesis GTPase / thiamine phosphate phosphatase: rsgA.
* 2-Polyprenyl-6-methoxyphenol <=> 2-Polyprenyl-6-methoxy-1,4-benzoquinone. 2-Polyprenyl-6-methoxyphenol + Oxygen <=> 2-Polyprenyl-6-methoxy-1,4-benzoquinone + H2O (R08773, EC 1.14.13.-). Catalysed by 2-octaprenyl-6-methoxyphenol hydroxylase: ubiH.
* 2-Polyprenyl-6-methoxy-1,4-benzoquinone <=> 2-Polyprenyl-3-methyl-6-methoxy-1,4-benzoquinone. 2-Polyprenyl-6-methoxy-1,4-benzoquinone + S-Adenosyl-L-methionine <=> 2-Polyprenyl-3-methyl-6-methoxy-1,4-benzoquinone + S-Adenosyl-L-homocysteine (R08774). Catalysed by demethylmenaquinone methyltransferase / 2-methoxy-6-polyprenyl-1,4-benzoquinol methylase: ubiE.
* 2-Polyprenyl-3-methyl-6-methoxy-1,4-benzoquinone <=> 2-Polyprenyl-3-methyl-5-hydroxy-6-methoxy-1,4-benzoquinone. 2-Polyprenyl-3-methyl-6-methoxy-1,4-benzoquinone + Reduced acceptor + Oxygen <=> 2-Polyprenyl-3-methyl-5-hydroxy-6-methoxy-1,4-benzoquinone + Acceptor + H2O (R08775, EC 1.14.13.-). Catalysed by 3-demethoxyubiquinol 3-hydroxylase: AB3X08_17620.
* Links Ubiquinol and Ubiquinone. 2 Ubiquinol + Oxygen + 4 H+ <=> 2 Ubiquinone + 2 H2O + 4 H+ (R11325, EC 7.1.1.7). Catalysed by cytochrome bd ubiquinol oxidase subunit II: cydB (AB3X08_13345), cydB (AB3X08_21535).
* Links Ubiquinol and Ubiquinone. 2 Ubiquinol + Oxygen + 8 H+ <=> 2 Ubiquinone + 2 H2O + 8 H+ (R11335, EC 7.1.1.3). Catalysed by cytochrome o ubiquinol oxidase subunit II: cyoA (AB3X08_15385); cytochrome o ubiquinol oxidase subunit I: cyoB (AB3X08_15380).
* L-Homocysteine <=> L-Methionine. S-Methyl-L-methionine + L-Homocysteine <=> 2 L-Methionine (R11063, EC 2.1.1.10). Catalysed by homocysteine S-methyltransferase: mmuM (AB3X08_14530).
* meso-2,6-Diaminoheptanedioate <=> UDP-N-acetylmuramoyl-L-alanyl-gamma-D-glutamyl-meso-2,6-diaminopimelate. ATP + UDP-N-acetylmuramoyl-L-alanyl-D-glutamate + meso-2,6-Diaminoheptanedioate <=> ADP + Orthophosphate + UDP-N-acetylmuramoyl-L-alanyl-gamma-D-glutamyl-meso-2,6-diaminopimelate (R02788, EC 6.3.2.13). Catalysed by UDP-N-acetylmuramoyl-L-alanyl-D-glutamate--2,6-diaminopimelate ligase: AB3X08_18090.
* UDP-N-acetylmuramoyl-L-alanyl-gamma-D-glutamyl-meso-2,6-diaminopimelate <=> UDP-N-acetylmuramoyl-L-alanyl-D-glutamyl-6-carboxy-L-lysyl-D-alanyl-D-alanine. ATP + UDP-N-acetylmuramoyl-L-alanyl-gamma-D-glutamyl-meso-2,6-diaminopimelate + D-Alanyl-D-alanine <=> ADP + Orthophosphate + UDP-N-acetylmuramoyl-L-alanyl-D-glutamyl-6-carboxy-L-lysyl-D-alanyl-D-alanine (R04617, EC 6.3.2.10). Catalysed by UDP-N-acetylmuramoyl-tripeptide--D-alanyl-D-alanine ligase: murF (AB3X08_18085).
* UDP-N-acetylmuramoyl-L-alanyl-D-glutamyl-6-carboxy-L-lysyl-D-alanyl-D-alanine <=> Undecaprenyl-diphospho-N-acetylmuramoyl-L-alanyl-D-glutamyl-meso-2,6-diaminopimeloyl-D-alanyl-D-alanine. UDP-N-acetylmuramoyl-L-alanyl-D-glutamyl-6-carboxy-L-lysyl-D-alanyl-D-alanine + di-trans,poly-cis-Undecaprenyl phosphate <=> UMP + Undecaprenyl-diphospho-N-acetylmuramoyl-L-alanyl-D-glutamyl-meso-2,6-diaminopimeloyl-D-alanyl-D-alanine (R05630, EC 2.7.8.13). Catalysed by phospho-N-acetylmuramoyl-pentapeptide-transferase: mraY (AB3X08_18080).
* Undecaprenyl-diphospho-N-acetylmuramoyl-L-alanyl-D-glutamyl-meso-2,6-diaminopimeloyl-D-alanyl-D-alanine <=> Undecaprenyl-diphospho-N-acetylmuramoyl-(N-acetylglucosamine)-L-alanyl-D-glutamyl-meso-2,6-diaminopimeloyl-D-alanyl-D-alanine. Undecaprenyl-diphospho-N-acetylmuramoyl-L-alanyl-D-glutamyl-meso-2,6-diaminopimeloyl-D-alanyl-D-alanine + UDP-N-acetyl-alpha-D-glucosamine <=> Undecaprenyl-diphospho-N-acetylmuramoyl-(N-acetylglucosamine)-L-alanyl-D-glutamyl-meso-2,6-diaminopimeloyl-D-alanyl-D-alanine + UDP (R05032, EC 2.4.1.227). Catalysed by UDP-N-acetylglucosamine--N-acetylmuramyl-(pentapeptide) pyrophosphoryl-undecaprenol N-acetylglucosamine transferase: murG (AB3X08_18070).
* UDP-glucose <=> D-Glucose 1-phosphate. UDP-glucose + H2O <=> UMP + D-Glucose 1-phosphate (R00287, EC 3.6.1.9). Catalysed by nucleoside triphosphate diphosphatase: mazG.
* alpha,alpha-Trehalose <=> D-Glucose. alpha,alpha-Trehalose + H2O <=> 2 D-Glucose (R00010, EC 3.2.1.28). Catalysed by alpha,alpha-trehalase: treA (AB3X08_19340).
* alpha,alpha'-Trehalose 6-phosphate <=> alpha,alpha-Trehalose. alpha,alpha'-Trehalose 6-phosphate + H2O <=> alpha,alpha-Trehalose + Orthophosphate (R02778, EC 3.1.3.12). Catalysed by trehalose 6-phosphate phosphatase: otsB (AB3X08_05830).
* UDP-glucose <=> Cellulose. UDP-glucose + Cellulose <=> UDP + Cellulose (R02889, EC 2.4.1.12). Catalysed by cellulose synthase (UDP-forming): bcsA (AB3X08_18295).
* Cellobiose <=> D-Glucose. Cellobiose + H2O <=> 2 D-Glucose (R00306, EC 3.2.1.21). Catalysed by beta-glucosidase: AB3X08_15845.
* Cellulose <=> Cellodextrin. Cellulose + H2O <=> Cellulose + Cellodextrin (R11307, EC 3.2.1.4). Catalysed by endoglucanase: AB3X08_13695.
* Cellodextrin <=> Cellobiose. Cellodextrin + (n-2) H2O <=> (n-2) D-Glucose + Cellobiose (R02887, EC 3.2.1.21). Catalysed by beta-glucosidase: AB3X08_15845.
* Cellodextrin <=> Cellobiose (R11308, EC 3.2.1.4). Catalysed by endoglucanase: AB3X08_13695.
* beta-D-Glucoside <=> D-Glucose. beta-D-Glucoside + H2O <=> D-Glucose + ROH (R03527, EC 3.2.1.21). Catalysed by beta-glucosidase: AB3X08_15845.
* D-Glucuronolactone <=> D-Glucarate. D-Glucuronolactone + NAD+ + 2 H2O <=> D-Glucarate + NADH + H+ (R02957, EC 1.2.1.3). Catalysed by aldehyde dehydrogenase (NAD+): AB3X08_08360.
